# De Novo Triacylglycerol Biosynthesis TG(22:4(7Z,10Z,13Z,16Z)/22:5(4Z,7Z,10Z,13Z,16Z)/22:5(4Z,7Z,10Z,13Z,16Z)) (SMP0068354, PW069364)

Organism: Mus musculus
Category: Metabolic

## Summary
A triglyceride (TG, triacylglycerol, TAG, or triacylglyceride) is an ester derived from glycerol and three fatty acids. Triglycerides are the main constituents of body fat in humans and other animals, as well as vegetable fat. They are also present in the blood to enable the bidirectional transference of adipose fat and blood glucose from the liver, and are a major component of human skin oils (Wikipedia). De novo biosynthesis of triglycerides is also known as the phosphatidic acid pathway, and it is mainly associated with the liver and adipose tissue. All membrane-localized enzymes are coloured dark green in the image. First, dihydroxyacetone phosphate (or glycerone phosphate) from glycolysis is used by the cytosolic enzyme glycerol-3-phosphate dehydrogenase [NAD(+)] to synthesize sn-glycerol 3-phosphate. Second, the mitochondrial outer membrane enzyme glycerol-3-phosphate acyltransferase esterifies an acyl-group to the sn-1 position of sn-glycerol 3-phosphate to form 1-acyl-sn-glycerol 3-phosphate (lysophosphatidic acid or LPA). The next three steps are localized to the endoplasmic reticulum membrane. The enzyme 1-acyl-sn-glycerol-3-phosphate acyltransferase converts LPA into phosphatidic acid (1,2-diacyl-sn-glycerol 3-phosphate) by esterifying an acyl-group to the sn-2 position of the glycerol backbone. Next, magnesium-dependent phosphatidate phosphatase catalyzes the conversion of phosphatidic acid into diacylglycerol. Last, the enzyme diacylglycerol O-acyltransferase synthesizes triacylglycerol from diacylglycerol and a fatty acyl-CoA.

## Proteins
Diacylglycerol O-acyltransferase 1 (Dgat1, Q9Z2A7); Glycerol-3-phosphate acyltransferase 1, mitochondrial (Gpam, Q61586); Phosphatidate phosphatase LPIN1 (Lpin1, Q91ZP3); 1-acyl-sn-glycerol-3-phosphate acyltransferase beta (Agpat2, Q8K3K7); Glycerol-3-phosphate dehydrogenase [NAD(+)], cytoplasmic (Gpd1, P13707)

## Metabolites
Adrenoyl-CoA; Coenzyme A; DG(22:4(7Z,10Z,13Z,16Z)/22:5(4Z,7Z,10Z,13Z,16Z)/0:0); Dihydroxyacetone phosphate; Glycerol 3-phosphate; Hydrogen Ion; LPA(22:4(7Z,10Z,13Z,16Z)/0:0); NAD; NADH; Osbondoyl-CoA; PA(22:4(7Z,10Z,13Z,16Z)/22:5(4Z,7Z,10Z,13Z,16Z)); Phosphate; TG(22:4(7Z,10Z,13Z,16Z)/22:5(4Z,7Z,10Z,13Z,16Z)/22:5(4Z,7Z,10Z,13Z,16Z)); Water

## Reactions
1. NADH + Dihydroxyacetone phosphate + Hydrogen Ion => NAD + Glycerol 3-phosphate; enzyme: Glycerol-3-phosphate dehydrogenase [NAD(+)], cytoplasmic (Gpd1)
2. Glycerol 3-phosphate + Adrenoyl-CoA => Coenzyme A + LPA(22:4(7Z,10Z,13Z,16Z)/0:0); enzyme: Glycerol-3-phosphate acyltransferase 1, mitochondrial (Gpam)
3. Transport: LPA(22:4(7Z,10Z,13Z,16Z)/0:0) [Mitochondrial Outer Membrane] => LPA(22:4(7Z,10Z,13Z,16Z)/0:0) [Endoplasmic Reticulum Membrane]
4. Osbondoyl-CoA + LPA(22:4(7Z,10Z,13Z,16Z)/0:0) => Coenzyme A + PA(22:4(7Z,10Z,13Z,16Z)/22:5(4Z,7Z,10Z,13Z,16Z)); enzyme: 1-acyl-sn-glycerol-3-phosphate acyltransferase beta (Agpat2)
5. Water + PA(22:4(7Z,10Z,13Z,16Z)/22:5(4Z,7Z,10Z,13Z,16Z)) => DG(22:4(7Z,10Z,13Z,16Z)/22:5(4Z,7Z,10Z,13Z,16Z)/0:0) + Phosphate; enzyme: Phosphatidate phosphatase LPIN1 (Lpin1)
6. DG(22:4(7Z,10Z,13Z,16Z)/22:5(4Z,7Z,10Z,13Z,16Z)/0:0) + Osbondoyl-CoA => Coenzyme A + TG(22:4(7Z,10Z,13Z,16Z)/22:5(4Z,7Z,10Z,13Z,16Z)/22:5(4Z,7Z,10Z,13Z,16Z)); enzyme: Diacylglycerol O-acyltransferase 1 (Dgat1)

## Linked pathways
Glycolysis via Dihydroxyacetone phosphate